filtered-Reactions.tbl (DriesClose/Validation-PaRMMoSaHN): pyruvate fermentation to isobutanol (engineered)
Organism: an organism or community that the file does not name
35 reactions and 10 genes.

1. Ethanol:NAD+ oxidoreductase (rxn00543_c0), EC 1.1.1.1
   NAD + Ethanol <=> H+ + NADH + Acetaldehyde  (cytosol)
   Genes: KMAKEL_11665
   KEGG R00754; MetaNetX MNXR95725

2. Glycerol:NAD+ oxidoreductase (rxn00763_c0), EC 1.1.1.1
   NAD + Glycerol <=> H+ + NADH + D-Glyceraldehyde  (cytosol)
   Genes: KMAKEL_11665
   KEGG R01036; MetaNetX MNXR95709

3. Retinol:NAD+ oxidoreductase (rxn01530_c0), EC 1.1.1.1
   NAD + Retinol <=> H+ + NADH + Retinal  (cytosol)
   Genes: KMAKEL_11665
   KEGG R02124; MetaNetX MNXR103439

4. Propane-1,3-diol:NAD+ 1-oxidoreductase (rxn01710_c0), EC 1.1.1.1
   H+ + NADH + Propanal <=> NAD + Optal  (cytosol)
   Genes: KMAKEL_07150 or KMAKEL_11665 or KMAKEL_13690 or KMAKEL_18435 or KMAKEL_18440
   KEGG R02377; MetaNetX MNXR95727

5. Phenylethylalcohol:NAD+ oxidoreductase (rxn01902_c0), EC 1.1.1.1
   NAD + 2-phenylethanol <=> H+ + NADH + alpha-Tolualdehyde  (cytosol)
   Genes: KMAKEL_11665
   KEGG R02611; MetaNetX MNXR95722

6. 4-Hydroxyphenylethanol:NAD+ oxidoreductase (rxn02996_c0), EC 1.1.1.1
   NAD + Tyrosol <=> H+ + NADH + 4-Hydroxyphenylacetaldehyde  (cytosol)
   Genes: KMAKEL_11665
   KEGG R04304; MetaNetX MNXR108795

7. rxn03282 (rxn03282_c0), EC 1.1.1.1
   NAD + 5beta-Cholestane-3alpha,7alpha,26-triol <=> H+ + NADH + 3alpha,7alpha-Dihydroxy-5beta-cholestan-26-al  (cytosol)
   Genes: KMAKEL_11665
   KEGG R04805; MetaNetX MNXR109129

8. 3,4-Dihydroxyphenylethyleneglycol:NAD+ oxidoreductase (rxn03333_c0), EC 1.1.1.1
   NAD + 3,4-Dihydroxyphenylethyleneglycol <=> H+ + NADH + 3,4-Dihydroxymandelaldehyde  (cytosol)
   Genes: KMAKEL_11665
   KEGG R04880; MetaNetX MNXR94833

9. 3-Methylbutanol:NAD(P) oxidoreductase (rxn03955_c0), EC 1.1.1.1
   NAD + Isoamyl alcohol <=> H+ + NADH + 3-Methylbutanal  (cytosol)
   Genes: KMAKEL_11665
   MetaNetX MNXR95720

10. 1-hydroxymethylnaphthalene:NAD+ oxidoreductase (rxn04726_c0), EC 1.1.1.1
   NAD + 1-Naphthalenemethanol <=> H+ + NADH + 1-Naphthaldehyde  (cytosol)
   Genes: KMAKEL_11665
   KEGG R06917; MetaNetX MNXR110642

11. (2-naphthyl)methanol:NAD+ oxidoreductase (rxn04736_c0), EC 1.1.1.1
   NAD + (2-Naphthyl)methanol <=> H+ + NADH + 2-Naphthaldehyde  (cytosol)
   Genes: KMAKEL_11665
   KEGG R06927; MetaNetX MNXR110652

12. Trichloroethanol:NAD+ oxidoreductase (rxn04908_c0), EC 1.1.1.1
   H+ + NADH + Chloral hydrate => H2O + NAD + Trichloroethanol  (cytosol)
   Genes: KMAKEL_11665
   KEGG R07105; MetaNetX MNXR110813

13. alcophosphamide:NAD+ oxidoreductase (rxn11809_c0), EC 1.1.1.1
   H+ + NADH + Aldophosphamide <=> NAD + Alcophosphamide  (cytosol)
   Genes: KMAKEL_11665
   KEGG R08281; MetaNetX MNXR111836

14. 2-phenyl-1,3-propanediol monocarbamate:NAD+ oxidoreductase (rxn11834_c0), EC 1.1.1.1
   NAD + 2-Phenyl-1,3-propanediol monocarbamate <=> H+ + NADH + 3-Carbamoyl-2-phenylpropionaldehyde  (cytosol)
   Genes: KMAKEL_11665
   KEGG R08306; MetaNetX MNXR111858

15. 4-hydroxy-5-phenyltetrahydro-1,3-oxazin-2-one:NAD+ oxidoreductase (rxn11838_c0), EC 1.1.1.1
   NAD + 4-Hydroxy-5-phenyltetrahydro-1,3-oxazin-2-one <=> H+ + NADH + 5-Phenyl-1,3-oxazinane-2,4-dione  (cytosol)
   Genes: KMAKEL_11665
   KEGG R08310; MetaNetX MNXR111862

16. trans-3-Chloro-2-propene-1-ol:NAD+ oxidoreductase (rxn14054_c0), EC 1.1.1.1
   NAD + trans-3-Chloro-2-propene-1-ol <=> H+ + NADH + 3-Chloroallyl aldehyde  (cytosol)
   Genes: KMAKEL_11665
   KEGG R05233; MetaNetX MNXR109409

17. cis-3-Chloro-2-propene-1-ol:NAD+ oxidoreductase (rxn14089_c0), EC 1.1.1.1
   NAD + cis-3-Chloro-2-propene-1-ol <=> H+ + NADH + cis-3-Chloroallyl aldehyde  (cytosol)
   Genes: KMAKEL_11665
   KEGG R05234; MetaNetX MNXR109410

18. (R)-2,3-Dihydroxy-3-methylbutanoate:NADP+ oxidoreductase (isomerizing) (rxn15466_c0), EC 1.1.1.86, 1.1.1.89
   NADP + (2R)-2,3-dihydroxy-3-methylbutanoate <=> H+ + NADPH + (2S)-2-hydroxy-2-methyl-3-oxobutanoate  (cytosol)
   Genes: KMAKEL_00840

19. (S)-2-Acetolactate pyruvate-lyase (carboxylating) (rxn15491_c0), EC 2.2.1.6, 4.1.3.18
   TPP + (2S)-2-hydroxy-2-methyl-3-oxobutanoate <=> Pyruvate + 2-Hydroxyethyl-ThPP  (cytosol)
   Genes: KMAKEL_08775 or KMAKEL_13665 or KMAKEL_18095

20. pyruvate:pyruvate acetaldehydetransferase (decarboxylating) (rxn00003_c0), EC 2.2.1.6, 4.1.3.18
   2 Pyruvate + H+ => CO2 + ALCTT  (cytosol)
   Genes: KMAKEL_08775 or KMAKEL_13665 or KMAKEL_18095
   KEGG R00006; MetaNetX MNXR106335

21. 2-Acetolactate pyruvate-lyase (carboxylating) (rxn02185_c0), EC 2.2.1.6, 4.1.3.18
   ALCTT + TPP <=> Pyruvate + 2-Hydroxyethyl-ThPP  (cytosol)
   Genes: KMAKEL_08775 or KMAKEL_13665 or KMAKEL_18095
   KEGG R03050; MetaNetX MNXR107912

22. pyruvate:thiamin diphosphate acetaldehydetransferase (decarboxylating) (rxn00011_c0), EC 2.2.1.6, 4.1.3.18
   Pyruvate + H+ + TPP => CO2 + 2-Hydroxyethyl-ThPP  (cytosol)
   Genes: KMAKEL_08775 or KMAKEL_13665 or KMAKEL_18095
   KEGG R00014; MetaNetX MNXR102428

23. (S)-2-Aceto-2-hydroxybutanoate pyruvate-lyase (carboxylating) (rxn03194_c0), EC 2.2.1.6, 4.1.3.18
   2-Hydroxyethyl-ThPP + 2-Oxobutyrate <=> TPP + 2-Aceto-2-hydroxybutanoate  (cytosol)
   Genes: KMAKEL_08775 or KMAKEL_13665 or KMAKEL_18095

24. (S)-2-Aceto-2-hydroxybutanoate:NADP+ oxidoreductase (isomerizing) (rxn03436_c0), EC 1.1.1.86, 1.1.1.89
   2-Aceto-2-hydroxybutanoate <=> (R)-3-Hydroxy-3-methyl-2-oxopentanoate  (cytosol)
   Genes: KMAKEL_00840

25. (R)-2,3-Dihydroxy-3-methylpentanoate:NADP+ oxidoreductase (isomerizing) (rxn03435_c0), EC 1.1.1.86, 1.1.1.89
   NADP + 2,3-Dihydroxy-3-methylvalerate <=> H+ + NADPH + (R)-3-Hydroxy-3-methyl-2-oxopentanoate  (cytosol)
   Genes: KMAKEL_00840

26. ketol-acid reductoisomerase (2-Acetolactate) (rxn08764_c0), EC 1.1.1.86, 1.1.1.89
   H+ + NADPH + 2-Aceto-2-hydroxybutanoate <=> NADP + 2,3-Dihydroxy-3-methylvalerate  (cytosol)
   Genes: KMAKEL_00840

27. (R)-2,3-Dihydroxy-3-methylpentanoate hydro-lyase (rxn03437_c0), EC 4.2.1.9
   2,3-Dihydroxy-3-methylvalerate => H2O + 3MOP  (cytosol)
   Genes: KMAKEL_18090

28. dihydroxy-acid dehydratase (2,3-dihydroxy-3-methylpentanoate) (rxn09889_c0), EC 4.2.1.9
   2,3-Dihydroxy-3-methylvalerate => H2O + (R)-2-Oxo-3-methylpentanoate  (cytosol)
   Genes: KMAKEL_18090

29. pyruvate:2-oxobutanoate acetaldehydetransferase (decarboxylating) (rxn08043_c0), EC 2.2.1.6, 4.1.3.18
   Pyruvate + H+ + 2-Oxobutyrate => CO2 + 2-Aceto-2-hydroxybutanoate  (cytosol)
   Genes: KMAKEL_08775 or KMAKEL_13665 or KMAKEL_18095

30. pyruvate:pyruvate acetaldehydetransferase (decarboxylating) (rxn15021_c0), EC 2.2.1.6, 4.1.3.18
   2 Pyruvate + H+ => CO2 + (2S)-2-hydroxy-2-methyl-3-oxobutanoate  (cytosol)
   Genes: KMAKEL_08775 or KMAKEL_13665 or KMAKEL_18095

31. (S)-2-Acetolactate methylmutase (rxn15511_c0), EC 1.1.1.86, 1.1.1.89
   (2S)-2-hydroxy-2-methyl-3-oxobutanoate <=> 2-Oxo-3-hydroxyisovalerate  (cytosol)
   Genes: KMAKEL_00840

32. (R)-2,3-Dihydroxy-3-methylbutanoate:NADP+ oxidoreductase (isomerizing) (rxn03068_c0), EC 1.1.1.86, 1.1.1.89
   NADP + 2,3-Dihydroxy-isovalerate <=> H+ + NADPH + 2-Oxo-3-hydroxyisovalerate  (cytosol)
   Genes: KMAKEL_00840

33. 2,3-Dihydroxy-3-methylbutanoate:NADP+ oxidoreductase (isomerizing) (rxn02186_c0), EC 1.1.1.86, 1.1.1.89
   ALCTT + H+ + NADPH => NADP + 2,3-Dihydroxy-isovalerate  (cytosol)
   Genes: KMAKEL_00840
   KEGG R03051; MetaNetX MNXR107913

34. 2,3-Dihydroxy-3-methylbutanoate hydro-lyase (rxn00898_c0), EC 4.2.1.9
   2,3-Dihydroxy-isovalerate => H2O + 3-Methyl-2-oxobutanoate  (cytosol)
   Genes: KMAKEL_18090
   KEGG R01209; MetaNetX MNXR106867

35. (R)-2,3-Dihydroxy-3-methylbutanoate hydro-lyase (rxn15467_c0), EC 4.2.1.9
   (2R)-2,3-dihydroxy-3-methylbutanoate => H2O + 3-Methyl-2-oxobutanoate  (cytosol)
   Genes: KMAKEL_18090